Azotobacter vinelandii CA6 (jmcamza/biotech-strains-gems): Fatty acid activation
Organism: Azotobacter vinelandii CA6
3 reactions and 2 genes.
The model file names no subsystems; reactions are grouped by the subsystem or pathway that their identifiers have in BiGG, VMH, KEGG or MetaCyc, so a group may be only a fragment of its pathway.

reaction | equation | compartment | EC | gene rule | PMID
Fatty acid  CoA ligase  hexadecanoate | ATP + Coenzyme A + Hexadecanoate (n-C16:0) => AMP + Palmitoyl-CoA (n-C16:0CoA) + Diphosphate | cytosol | 6.2.1.3 | ACZ5DL_RS15490 or ACZ5DL_RS13230 | -
Fatty acid  CoA ligase  hexadecenoate | ATP + Coenzyme A + Hexadecenoate (n-C16:1) => AMP + Hexadecenoyl-CoA (n-C16:1CoA) + Diphosphate | cytosol | - | ACZ5DL_RS15490 or ACZ5DL_RS13230 | -
Fatty acid  CoA ligase  octadecenoate | ATP + Coenzyme A + Octadecenoate (n-C18:1) => AMP + Octadecenoyl-CoA (n-C18:1CoA) + Diphosphate | cytosol | - | ACZ5DL_RS15490 or ACZ5DL_RS13230 | -

Genes: ACZ5DL_RS15490, ACZ5DL_RS13230